Organism: Acinetobacter lwoffii WJ10621
Category: Metabolite Pathway / Metabolic
Propagated by homology from SMP0000841

## Summary
Galactose can be synthesized through two pathways: melibiose degradation involving an alpha galactosidase and lactose degradation involving a beta galactosidase. Melibiose is first transported inside the cell through the melibiose:Li+/Na+/H+ symporter. Once inside the cell, melibiose is degraded through alpha galactosidase into an alpha-D-galactose and a beta-D-glucose. The beta-D-glucose is phosphorylated by a glucokinase to produce a beta-D-glucose-6-phosphate which can spontaneously be turned into a alpha D glucose 6 phosphate. This alpha D-glucose-6-phosphate is metabolized into a glucose -1-phosphate through a phosphoglucomutase-1. The glucose -1-phosphate is transformed into a uridine diphosphate glucose through UTP--glucose-1-phosphate uridylyltransferase. The product, uridine diphosphate glucose, can undergo a reversible reaction in which it can be turned into uridine diphosphategalactose through an UDP-glucose 4-epimerase. Galactose can also be produced by lactose degradation involving a lactose permease to uptake lactose from the environment and a beta-galactosidase to turn lactose into Beta-D-galactose. Beta-D-galactose can also be uptaken from the environment through a galactose proton symporter. Galactose is degraded through the following process: Beta-D-galactose is introduced into the cytoplasm through a galactose proton symporter, or it can be synthesized from an alpha lactose that is introduced into the cytoplasm through a lactose permease. Alpha lactose interacts with water through a beta-galactosidase resulting in a beta-D-glucose and beta-D-galactose. Beta-D-galactose is isomerized into D-galactose. D-Galactose undergoes phosphorylation through a galactokinase, hence producing galactose 1 phosphate. On the other side of the pathway, a gluose-1-phosphate (product of the interaction of alpha-D-glucose 6-phosphate with a phosphoglucomutase resulting in a alpha-D-glucose-1-phosphate, an isomer of Glucose 1-phosphate, or an isomer of Beta-D-glucose 1-phosphate) interacts with UTP and a hydrogen ion in order to produce a uridine diphosphate glucose. This is followed by the interaction of galactose-1-phosphate with an established amount of uridine diphosphate glucose through a galactose-1-phosphate uridylyltransferase, which in turn output a glucose-1-phosphate and a uridine diphosphate galactose. The glucose -1-phosphate is transformed into a uridine diphosphate glucose through UTP--glucose-1-phosphate uridylyltransferase. The product, uridine diphosphate glucose, can undergo a reversible reaction in which it can be turned into uridine diphosphategalactose through an UDP-glucose 4-epimerase, and so the cycle can keep going as long as more lactose or galactose is imported into the cell

Pathway: Galactose Metabolism (SMP0407354)